Pathway: Styrene degradation - Salmonella enterica subsp. enterica serovar Typhimurium LT2
KEGG pathway stm00643
Organism: Salmonella enterica subsp. enterica serovar Typhimurium LT2 (Prokaryotes > Bacteria > Enterobacteria > Salmonella)
Genes are placed on KEGG's reference pathway by orthology. The organism may not use every step.
Class: Metabolism > Xenobiotics biodegradation and metabolism

Reactions:
4-Maleylacetoacetate <=> 4-Fumarylacetoacetate (R03181, EC 5.2.1.2). Catalysed by maleylacetoacetate isomerase: STM2176.
Phenylacetaldehyde => Phenylacetic acid. Phenylacetaldehyde + NAD+ + H2O <=> Phenylacetic acid + NADH + H+ (R02536, EC 1.2.1.39). Catalysed by phenylacetaldehyde dehydrogenase: STM3129.

Compounds on the reference map, across all species:
Fumarate; Acetoacetate; (S)-Lactate; Acrylic acid; Homogentisate; 2-Hydroxy-2,4-pentadienoate; Phenylacetaldehyde; Lactoyl-CoA; Propenoyl-CoA; 4-Maleylacetoacetate; 4-Fumarylacetoacetate; Acrylamide; Acrylonitrile; 2-Phenylacetamide; 3-Hydroxyphenylacetate; 2-Hydroxyphenylacetate; Styrene; Styrene-cis-2,3-dihydrodiol; 3-Vinylcatechol; Phenylacetic acid; 2-Hydroxy-6-oxoocta-2,4,7-trienoate; Phenylacetonitrile; (Z)-Phenylacetaldehyde oxime; (S)-2-Phenyloxirane

Related pathways:
Citrate cycle (TCA cycle); Phenylalanine metabolism; Benzoate degradation; Pyruvate metabolism; Propanoate metabolism
